Glycolysis / Gluconeogenesis in Acetivibrio cellulolyticus CD2
Subsystem of EMBL GEMs Acetivibrio cellulolyticus CD2, a genome-scale metabolic model of Acetivibrio cellulolyticus CD2. It holds 20 reactions and 31 genes.
The model file names no subsystems; reactions are grouped by the subsystem or pathway that their identifiers have in BiGG, VMH, KEGG or MetaCyc, so a group may be only a fragment of its pathway.

reaction | equation | compartment | EC | gene rule | PMID
Alcohol dehydrogenase (ethanol, NADP) | Ethanol + Nicotinamide adenine dinucleotide phosphate ⇌ Acetaldehyde + H+ + Nicotinamide adenine dinucleotide phosphate - reduced | cytosol | 1.1.1.1, 1.1.1.184, 1.1.1.2 | - | -
Enolase | D-Glycerate 2-phosphate ⇌ H2O + Phosphoenolpyruvate | cytosol | 4.2.1.11 | WP_010251606.1 | -
Pyruvate kinase | ADP + H+ + Phosphoenolpyruvate → ATP + Pyruvate | cytosol | 2.7.1.40 | WP_010251386.1 | -
L-lactate dehydrogenase | L-Lactate + Nicotinamide adenine dinucleotide ⇌ H+ + Nicotinamide adenine dinucleotide - reduced + Pyruvate | cytosol | 1.1.1.27 | WP_010252528.1 or WP_085946245.1 | -
Phosphoenolpyruvate synthase | ATP + H2O + Pyruvate → AMP + 2 H+ + Phosphoenolpyruvate + Phosphate | cytosol | 2.7.9.2 | WP_010245188.1 | -
PEPCK re | GTP + Oxaloacetate → CO2 + GDP + Phosphoenolpyruvate | cytosol | 4.1.1.32 | WP_010251175.1 | -
Phosphoglycerate mutase | D-Glycerate 2-phosphate ⇌ 3-Phospho-D-glycerate | cytosol | 5.4.2.12 | WP_010247506.1 or WP_010250140.1 or WP_010251558.1 or WP_010252445.1 or WP_026073781.1 | -
Phosphoglycerate kinase | 3-Phospho-D-glycerate + ATP ⇌ 3-Phospho-D-glyceroyl phosphate + ADP | cytosol | 2.7.2.3 | WP_010251554.1 | -
Glyceraldehyde-3-phosphate dehydrogenase | Glyceraldehyde 3-phosphate + Nicotinamide adenine dinucleotide + Phosphate ⇌ 3-Phospho-D-glyceroyl phosphate + H+ + Nicotinamide adenine dinucleotide - reduced | cytosol | 1.2.1.59 | WP_010251552.1 | -
Fructose-bisphosphate aldolase | D-Fructose 1,6-bisphosphate ⇌ Dihydroxyacetone phosphate + Glyceraldehyde 3-phosphate | cytosol | 4.1.2.13 | WP_010248595.1 or WP_010250893.1 | -
Triose-phosphate isomerase | Dihydroxyacetone phosphate ⇌ Glyceraldehyde 3-phosphate | cytosol | 5.3.1.1 | WP_010251554.1 or WP_010251556.1 | -
Glucose-6-phosphate phosphatase | D-Glucose 6-phosphate + H2O → D-Glucose + Phosphate | cytosol | 3.1.3.9 | WP_010244140.1 | -
Hexokinase (D-glucose:ATP) | ATP + D-Glucose → ADP + D-Glucose 6-phosphate + H+ | cytosol | 2.7.1.2 | WP_010243438.1 or WP_010246750.1 | -
Glucose-6-phosphate isomerase | D-Glucose 6-phosphate ⇌ D-Fructose 6-phosphate | cytosol | 5.3.1.9 | WP_010251971.1 | -
Phosphofructokinase | ATP + D-Fructose 6-phosphate → ADP + D-Fructose 1,6-bisphosphate + H+ | cytosol | 2.7.1.11 | WP_010247399.1 or WP_010248596.1 or WP_010251547.1 | -
1,4-alpha-glucan branching enzyme (glycogen -> bglycogen) | Glycogen → Branching glycogen | cytosol | 2.4.1.18 | WP_026073800.1 | -
Glycogen debranching enzyme (bglycogen -> glycogen) | Branching glycogen → Glycogen | cytosol | 2.4.1.18 | - | -
Glycogen phosphorylase | Glycogen + Phosphate → D-Glucose 1-phosphate | cytosol | - | WP_010248257.1 or WP_010251499.1 or WP_026073800.1 | -
Glucose-1-phosphate adenylyltransferase | ATP + D-Glucose 1-phosphate + H+ → ADPglucose + Diphosphate | cytosol | 2.7.7.27 | WP_010248205.1 or WP_010248208.1 | -
Glycogen synthase (ADPGlc) | ADPglucose → ADP + Glycogen + H+ | cytosol | 2.4.1.21 | WP_010246024.1 or WP_010247478.1 or WP_010251346.1 | -

Genes: WP_010251606.1, WP_010248595.1, WP_010250893.1, WP_010244140.1, WP_010251552.1, WP_026073800.1, WP_010248257.1, WP_010251499.1, WP_010246024.1, WP_010247478.1, WP_010251346.1, WP_010248205.1, WP_010248208.1, WP_010243438.1, WP_010246750.1, WP_010252528.1, WP_085946245.1, WP_010251175.1, WP_010247399.1, WP_010248596.1, WP_010251547.1, WP_010251971.1, WP_010251554.1, WP_010247506.1, WP_010250140.1, WP_010251558.1, WP_010252445.1, WP_026073781.1, WP_010245188.1, WP_010251386.1, WP_010251556.1